Pathway: Alanine, aspartate and glutamate metabolism - Rhodococcus sp. M8
KEGG pathway rhmm00250
Organism: Rhodococcus sp. M8 (Prokaryotes > Bacteria > Actinomycetota > Rhodococcus)
Genes are placed on KEGG's reference pathway by orthology. The organism may not use every step.
Only part of this genome's gene assignments is listed here.
Class: Metabolism > Amino acid metabolism

[GABA (gamma-Aminobutyrate) shunt (module M00027, partly present)]
(1) L-Glutamate => 4-Aminobutanoate. L-Glutamate <=> 4-Aminobutanoate + CO2 (R00261, EC 4.1.1.15). Catalysed by glutamate decarboxylase: ISO16_17130.
(2) 4-Aminobutanoate <=> Succinate semialdehyde. 4-Aminobutanoate + 2-Oxoglutarate <=> Succinate semialdehyde + L-Glutamate (R01648, EC 2.6.1.19). Catalysed by 4-aminobutyrate aminotransferase / (S)-3-amino-2-methylpropionate transaminase / 5-aminovalerate transaminase: gabT (ISO16_11905), gabT (ISO16_16900).
(3) Succinate semialdehyde => Succinate. Reaction R00713 or R00714.

[Further reactions]
  L-Glutamate <=> Ammonia + 2-Oxoglutarate. L-Glutamate + NADP+ + H2O <=> 2-Oxoglutarate + Ammonia + NADPH + H+ (R00248, EC 1.4.1.13, 1.4.1.4). Catalysed by glutamate dehydrogenase (NADP+): gdhA (ISO16_00340); glutamate synthase (NADPH) large chain: gltB (ISO16_04545), gltB (ISO16_17575).
  L-Glutamine + 2-Oxoglutarate => L-Glutamate. 2 L-Glutamate + NADP+ <=> L-Glutamine + 2-Oxoglutarate + NADPH + H+ (R00114, EC 1.4.1.13). Catalysed by glutamate synthase (NADPH) large chain: gltB.
  L-Glutamine => Ammonia + L-Glutamate. L-Glutamine + H2O <=> L-Glutamate + Ammonia (R00256, EC 3.5.1.2, 6.3.5.5). Catalysed by carbamoyl-phosphate synthase large subunit: carB (ISO16_02775); carbamoyl-phosphate synthase small subunit: carA (ISO16_02770); phosphoribosylformylglycinamidine synthase subunit PurQ / glutaminase: purQ (ISO16_22530).
  L-Glutamine => Carbamoyl phosphate. 2 ATP + L-Glutamine + HCO3- + H2O <=> 2 ADP + Orthophosphate + L-Glutamate + Carbamoyl phosphate (R00575, EC 6.3.5.5). Catalysed by carbamoyl-phosphate synthase large subunit: carB; carbamoyl-phosphate synthase small subunit: carA.
  L-Glutamine => D-Glucosamine 6-phosphate. L-Glutamine + D-Fructose 6-phosphate <=> L-Glutamate + D-Glucosamine 6-phosphate (R00768, EC 2.6.1.16). Catalysed by glutamine---fructose-6-phosphate transaminase (isomerizing): glmS (ISO16_07715).
  N-(L-Arginino)succinate => Fumarate. N-(L-Arginino)succinate <=> Fumarate + L-Arginine (R01086, EC 4.3.2.1). Catalysed by argininosuccinate lyase: argH (ISO16_03975).
